UMP biosynthesis I in an organism or community that the file does not name
Subsystem of akk_GCF_023516715.1 (Zhangjyfree/fast-mic-manuscript), a genome-scale metabolic model of an organism or community that the file does not name. It holds 11 reactions and 7 genes.

- H2O + 2 ATP + L-Glutamine + H2CO3 → Phosphate + 2 H+ + 2 ADP + Carbamoylphosphate + L-Glutamate in the cytosol. hydrogen-carbonate:L-glutamine amido-ligase (ADP-forming, carbamate-phosphorylating) (EC 6.3.5.5), encoded by NZ_JAMGSI010000002_1_1036 and (NZ_JAMGSI010000002_1_1037 or NZ_JAMGSI010000002_1_752). KEGG R00575; MetaNetX MNXR96485.
- Carbamoylphosphate + L-Aspartate ⇌ Phosphate + H+ + N-Carbamoyl-L-aspartate in the cytosol. Carbamoyl-phosphate:L-aspartate carbamoyltransferase (EC 2.1.3.2), encoded by NZ_JAMGSI010000001_1_1460. KEGG R01397; MetaNetX MNXR96080.
- H2O + S-Dihydroorotate ⇌ H+ + N-Carbamoyl-L-aspartate in the cytosol. (S)-Dihydroorotate amidohydrolase (EC 3.5.2.3), encoded by NZ_JAMGSI010000001_1_1459 or NZ_JAMGSI010000001_1_755. KEGG R01993; MetaNetX MNXR97428.
- NH3 + 2 ATP + H2CO3 → Phosphate + 2 H+ + 2 ADP + Carbamoylphosphate in the cytosol. rxn07456 (EC 6.3.5.5), encoded by NZ_JAMGSI010000002_1_1036 and (NZ_JAMGSI010000002_1_1037 or NZ_JAMGSI010000002_1_752). KEGG R07641; MetaNetX MNXR96486.
- S-Dihydroorotate + Ubiquinone-8 → Orotate + Ubiquinol-8 in the cytosol. (S)-dihydroorotate:quinone oxidoreductase (EC 1.3.5.2), encoded by NZ_JAMGSI010000002_1_1025.
- PRPP + Orotate → PPi + H+ + Orotidylic acid in the cytosol. Orotidine-5'-phosphate:diphosphate phospho-alpha-D-ribosyl-transferase (EC 2.4.2.10), no gene assigned. KEGG R01870; MetaNetX MNXR102231.
- H+ + Orotidylic acid → CO2 + UMP in the cytosol. orotidine-5'-phosphate carboxy-lyase (UMP-forming) (EC 4.1.1.23), no gene assigned. KEGG R00965; MetaNetX MNXR102190.
- PRPP + 5-FU → PPi + 5-Fluorouridine monophosphate in the cytosol. 5-fluorouridine monophosphate:diphosphate phospho-alpha-D-ribosyl-transferase (EC 2.4.2.10), no gene assigned. KEGG R08231; MetaNetX MNXR95071.
- S-Dihydroorotate + Menaquinone 7 → Orotate + mql7 in the cytosol. dihydroorotate dehydrogenase (EC 1.3.5.2), encoded by NZ_JAMGSI010000002_1_1025.
- S-Dihydroorotate + methylmenaquinone 7 → Orotate + methymenaquinol 7 in the cytosol. dihydroorotate dehydrogenase (EC 1.3.5.2), encoded by NZ_JAMGSI010000002_1_1025.
- S-Dihydroorotate + Chinone → Orotate + Quinol in the cytosol. (S)-dihydroorotate:quinone oxidoreductase (EC 1.3.5.2), encoded by NZ_JAMGSI010000002_1_1025.

Genes: NZ_JAMGSI010000002_1_1036, NZ_JAMGSI010000002_1_1037, NZ_JAMGSI010000002_1_752, NZ_JAMGSI010000001_1_1460, NZ_JAMGSI010000001_1_1459, NZ_JAMGSI010000001_1_755, NZ_JAMGSI010000002_1_1025